# Homologous recombination - Salmonella enterica subsp. arizonae
KEGG pathway ses03440
Organism: Salmonella enterica subsp. arizonae (Prokaryotes > Bacteria > Enterobacteria > Salmonella)
Derived from the reference map by orthology, which does not show that the pathway is active here.
Class: Genetic Information Processing > Replication and repair

Genes
* SARI_04608: hypothetical protein [K07462; EC 3.1.-.-]
* SARI_03423: hypothetical protein [K03111]
* SARI_03809: hypothetical protein [K03629]
* SARI_00299: hypothetical protein [K03584]
* SARI_02448: hypothetical protein [K06187]
* SARI_00143: hypothetical protein [K03553]
* SARI_03661: hypothetical protein [K02335; EC 2.7.7.7]
* SARI_01051: hypothetical protein [K03550]
* SARI_01052: hypothetical protein [K03551; EC 5.6.2.4]
* SARI_01050: hypothetical protein [K01159; EC 3.1.21.10]
* SARI_03323: hypothetical protein [K03655; EC 5.6.2.4]
* SARI_03895: hypothetical protein [K03655; EC 5.6.2.4]
* SARI_04666: hypothetical protein [K03582; EC 3.1.11.5]
* SARI_04664: hypothetical protein [K03583; EC 3.1.11.5]
* SARI_04667: hypothetical protein [K03581; EC 3.1.11.5]
* SARI_02771: hypothetical protein [K02337; EC 2.7.7.7]
* SARI_03808: hypothetical protein [K02338; EC 2.7.7.7]
* SARI_02286: hypothetical protein [K02340; EC 2.7.7.7]
* SARI_01791: hypothetical protein [K02341; EC 2.7.7.7]
* SARI_02738: hypothetical protein [K02342; EC 2.7.7.7]
* SARI_01070: hypothetical protein [K02345; EC 2.7.7.7]
* SARI_03167: hypothetical protein [K02339; EC 2.7.7.7]
* SARI_03561: hypothetical protein [K04066; EC 5.6.2.4]
* SARI_03240: hypothetical protein [K02686]
* SARI_02452: hypothetical protein [K04067]
* SARI_03036: hypothetical protein [K02317]
